One subsystem of Model Exported from COBRA Toolbox (emilpaulitz/PCM), a genome-scale metabolic model of an organism or community that the file does not name: 5 reactions and 16 genes.

reaction | equation | compartment | EC | gene rule | PMID
alpha-D-Glucose 6-phosphate ketol-isomerase | alpha-D-Glucose 6-phosphate <=> D-Fructose 6-phosphate | chloroplast | 5.3.1.9 | LOC102585856 or lcl_NW_006238928.1_prot_XP_006338083.1_198 | -
UDP-glucose:D-fructose-6-phosphate 2-alpha-D-glucosyltransferase | UDP-Glucose + D-Fructose 6-phosphate => Uridine diphosphate + H+, proton + Sucrose 6'-phosphate | chloroplast | 2.4.1.14 | Potri.018G124700 or Potri.018G025100 or Potri.006G064300 or Potri.017G057800 or Potri.013G095500 or Potri.001G317600 | -
alpha-D-glucose 1,6-phosphomutase | 2 H+, proton + Glucose 1-phosphate <=> D-Glucose 6-phosphate | chloroplast | 5.4.2.2 | LOC102585015 or lcl_NW_006239332.1_prot_NP_001275281.1_30819 | -
sucrose-6F-phosphate phosphohydrolase | H2O, water + Sucrose 6'-phosphate => Orthophosphate + 2 H+, proton + Sucrose | chloroplast | 3.1.3.24 | Potri.006G199800 or Potri.008G013300 or Potri.016G066100 | -
Phosphoglucomutase | beta-D-glucose 6-phosphate <=> Glucose 1-phosphate | chloroplast | 5.4.2.2 | LOC102585015 or lcl_NW_006238955.1_prot_NP_001275333.1_4834 or lcl_NW_006239173.1_prot_XP_006357632.1_24530 or lcl_NW_006239173.1_prot_XP_015169000.1_24531 or lcl_NW_006239332.1_prot_NP_001275281.1_30819 | -

Subsystem: MetaCyc:sucrose biosynthesis II